Amino sugar and nucleotide sugar metabolism in an organism or community that the file does not name
Subsystem of iCTH728 (maranasgroup/iCTH669), a genome-scale metabolic model of an organism or community that the file does not name. It holds 7 reactions and 8 genes.
The model file names no subsystems; reactions are grouped by the subsystem or pathway that their identifiers have in BiGG, VMH, KEGG or MetaCyc, so a group may be only a fragment of its pathway.

reaction | equation | compartment | EC | gene rule | PMID
UAGP2UAG: UTP:N-acetyl-alpha-D-glucosamine-1-phosphate uridylyltransferase | N Acetyl D glucosamine1 phosphate c + UTP_c → PPi_c + UDP N acetylglucosamine c | cytosol | 2.7.7.23 | CLO1313_RS01110_CDS_1 [CLO1313_RS01110] | -
UGE2: UDP-glucuronate 5-epimerase | UDPglucuronate_c ⇌ UDP-L-iduronate | cytosol | 5.1.3.12 | CLO1313_RS10115_CDS_1 [CLO1313_RS10115] or CLO1313_RS04570_CDS_1 [CLO1313_RS04570] | -
ACGNMCT: CTP:N-glycoloylneuraminate cytidylyltransferase | NeuNGc + CTP_c → CMP-NeuNGc + H plus c + PPi_c | cytosol | 2.7.7.43 | CLO1313_RS01160_CDS_1 [CLO1313_RS01160] | -
UACMUOR: UDP-N-acetylmuramate:NAD+ oxidoreductase | H plus c + NADH_c + UDP N acetylglucosamine enolpyruvate c → NAD_c + UDP MurNAc c | cytosol | 1.1.1.158 | CLO1313_RS10735_CDS_1 [CLO1313_RS10735] | -
UAGDH: UDP-N-acetyl-D-galactosamine dehydrogenase | H2O_c + 2 NAD_c + UDP N acetyl D galactosamine c ⇌ 3 H plus c + 2 NADH_c + UDP N acetyl D galactosaminuronic acid c | cytosol | 1.1.1.- | CLO1313_RS15260_CDS_1 [CLO1313_RS15260] | -
CDP4D6DGLCRx2: CDP 4 dehydro 6 deoxyglucose reductase (NADP) | CDP 4 dehydro 6 deoxy D glucose c + H plus c + NADPH_c → CDP 4 dehydro 3 6 dideoxy D glucose c + H2O_c + NADP_c | cytosol | 1.17.1.1 | CLO1313_RS00755_CDS_1 [CLO1313_RS00755] | -
G6PDA_1: D-glucosamine-6-phosphate aminohydrolase (ketol isomerizing) | D Glucosamine phosphate c + H2O_c → D fructose 6 phosphate c + NH3_c | cytosol | 3.5.99.6 | CLO1313_RS10970_CDS_1 [CLO1313_RS10970] | -

Genes: CLO1313_RS01110_CDS_1, CLO1313_RS10970_CDS_1, CLO1313_RS10115_CDS_1, CLO1313_RS04570_CDS_1, CLO1313_RS10735_CDS_1, CLO1313_RS00755_CDS_1, CLO1313_RS01160_CDS_1, CLO1313_RS15260_CDS_1